UDP-N-acetylmuramoyl-pentapeptide biosynthesis III (meso-diaminopimelate containing) in an organism or community that the file does not name
Subsystem of Cecum.out.p_ctg.gfa.seq.fa.len.circular.fa.120 (ParkinsonLab/ChickenGIT_modeling), a genome-scale metabolic model of an organism or community that the file does not name. It holds 8 reactions and 7 genes.

1. Phosphoenolpyruvate:UDP-N-acetyl-D-glucosamine 1-carboxyvinyl-transferase (rxn00461_c0), EC 2.5.1.7
   Phosphoenolpyruvate + UDP-N-acetylglucosamine → Phosphate + UDP-N-acetylglucosamine enolpyruvate  (cytosol)
   Genes: Cecum_out_p_ctg_gfa_seq_fa_len_circular__647733_648989 or Cecum_out_p_ctg_gfa_seq_fa_len_circular__892482_893711

2. UDP-N-acetylmuramate:NADP+ oxidoreductase (rxn02284_c0), EC 1.3.1.98, 1.1.1.158
   H+ + NADH + UDP-N-acetylglucosamine enolpyruvate → NAD + UDP-MurNAc  (cytosol)
   Genes: Cecum_out_p_ctg_gfa_seq_fa_len_circular__1892179_1891289

3. UDP-N-acetylmuramate:L-alanine ligase (ADP-forming) (rxn02286_c0), EC 6.3.2.8
   ATP + L-Alanine + UDP-MurNAc → Phosphate + H+ + ADP + UDP-N-acetylmuramoyl-L-alanine  (cytosol)
   Genes: Cecum_out_p_ctg_gfa_seq_fa_len_circular__1341733_1340393

4. UDP-N-acetylmuramate:NADP+ oxidoreductase (rxn02285_c0), EC 1.3.1.98, 1.1.1.158
   H+ + NADPH + UDP-N-acetylglucosamine enolpyruvate → NADP + UDP-MurNAc  (cytosol)
   Genes: Cecum_out_p_ctg_gfa_seq_fa_len_circular__1892179_1891289

5. D-AlanineD-Alanine ligase (ADP-forming) (rxn00851_c0), EC 6.3.2.4
   ATP + 2 D-Alanine → Phosphate + H+ + ADP + Ala-Ala  (cytosol)
   Genes: Cecum_out_p_ctg_gfa_seq_fa_len_circular__684949_683915

6. UDP-N-acetylmuramoyl-L-alanyl-D-glutamyl-L-lysine:alanyl-D-alanine ligase (ADP-forming) (rxn03140_c0), EC 6.3.2.10
   ATP + Ala-Ala + UDP-N-acetylmuramoyl-L-alanyl-D-glutamyl-L-lysine → Phosphate + H+ + ADP + UDP-N-acetylmuramoyl-L-alanyl-D-glutamyl-L-lysyl-D-alanyl-D-alanine  (cytosol)
   Genes: Cecum_out_p_ctg_gfa_seq_fa_len_circular__686338_685139

7. UDP-N-acetylmuramoyl-L-alanyl-D-glutamyl-meso-2,6-diaminoheptanedioate:D-alanyl-D-alanine ligase(ADP-forming) (rxn03164_c0), EC 6.3.2.10
   ATP + Ala-Ala + UDP-N-acetylmuramoyl-L-alanyl-D-gamma-glutamyl-meso-2-6-diaminopimelate → Phosphate + H+ + ADP + UDP-N-acetylmuramoyl-L-alanyl-D-glutamyl-6-carboxy-L-lysyl-D-alanyl- D-alanine  (cytosol)
   Genes: Cecum_out_p_ctg_gfa_seq_fa_len_circular__686338_685139

8. UDP-N-acetylmuramoyl-L-alanyl-D-glutamate:(L)-meso-2,6-diaminoheptanedioate gamma-ligase (ADP-forming) (rxn02011_c0), EC 6.3.2.13
   ATP + UDP-N-acetylmuramoyl-L-alanyl-D-glutamate + meso-2,6-Diaminopimelate → Phosphate + H+ + ADP + UDP-N-acetylmuramoyl-L-alanyl-D-gamma-glutamyl-meso-2-6-diaminopimelate  (cytosol)
   Genes: Cecum_out_p_ctg_gfa_seq_fa_len_circular__483214_481760